One subsystem of Fusarium_graminearum_carvefungi (JorgeAEP/JorgeEspejel_MasterThesis), a genome-scale metabolic model of Fusarium graminearum: 7 reactions and 6 genes.
The model file names no subsystems; reactions are grouped by the subsystem or pathway that their identifiers have in BiGG, VMH, KEGG or MetaCyc, so a group may be only a fragment of its pathway.

- L-2-aminoadipate 6-semialdehyde + L-glutamate + H+ + NADPH(4-) => H2O + NADP(3-) + L-saccharopinate in the cytosol. N6-(L-1.3-Dicarboxypropyl)-L-lysine:NADP+ oxidoreductase (1.5.1.10), encoded by XP_011316003.1.
- H2O + NAD(1-) + L-saccharopinate => 2-oxoglutarate + H+ + L-lysinium + NADH(2-) in the cytosol. N6-(L-1.3-Dicarboxypropyl)-L-lysine:NAD+ oxidoreductase (L-lysine-forming) (1.5.1.7), encoded by XP_011325453.1.
- acetyl-CoA(4-) + 2-oxoglutarate + H2O => coenzyme A(4-) + H+ + (2R)-homocitrate(3-) in the cytosol. acetyl-CoA:2-oxoglutarate C-acetyltransferase (thioester-hydrolysing. carboxymethyl forming) (2.3.3.14), encoded by XP_011321665.1.
- 2-oxoadipate(2-) + L-glutamate <=> L-2-aminoadipate(1-) + 2-oxoglutarate in the cytosol. L-2-aminoadipate:2-oxoglutarate aminotransferase (2.6.1.39), encoded by FGSG_07188.
- (2R)-homocitrate(3-) => but-1-ene-1,2,4-tricarboxylate + H2O in the mitochondrion. (R)-2-hydroxybutane-1,2,4-tricarboxylate hydro-lyase (4.2.1.114|4.2.1.-), no gene assigned.
- but-1-ene-1,2,4-tricarboxylate + H2O => (-)-homoisocitrate(3-) in the mitochondrion. Homoisocitrate hydro-lyase (4.2.1.36|4.2.1.114), encoded by XP_011325425.1.
- (-)-homoisocitrate(3-) + NAD(1-) <=> 2-oxoadipate(2-) + CO2 + NADH(2-) in the mitochondrion. (1R.2S)-1-hydroxybutane-1.2.4-tricarboxylate:NAD+ oxidoreductase (decarboxylating);homoisocitrate:NAD+ oxidoreductase (decarboxylating) (1.1.1.87|1.1.1.286), encoded by XP_011317188.1.

Genes: XP_011317188.1, XP_011316003.1, XP_011325453.1, XP_011321665.1, FGSG_07188, XP_011325425.1

Subsystem: Lysine biosynthesis